Metabolism of xenobiotics by cytochrome P450 in Homo sapiens
Subsystem of model_modified (SysBioChalmers/EnzymeConstrained_humanModels), a genome-scale metabolic model of Homo sapiens. It holds 67 reactions and 38 genes.

- benzo[a]pyrene + H+ + NADPH + O2 -> benzo[a]pyrene-9,10-oxide + H2O + NADP+ in the cytosol. HMR_6992 (EC 1.14.14.1), encoded by CYP3A5 or CYP1B1 or CYP3A7-CYP3A51P.
- benzo[a]pyrene-9,10-oxide -> 9-hydroxybenzo[a]pyrene in the cytosol. HMR_6997, no gene assigned.
- 9-hydroxybenzo[a]pyrene + H+ + NADPH + O2 -> 9-hydroxybenzo[a]pyrene-4,5-oxide + H2O + NADP+ in the cytosol. HMR_7000 (EC 1.14.14.1), encoded by CYP3A5 or CYP1B1 or CYP3A7-CYP3A51P.
- benzo[a]pyrene + H+ + NADPH + O2 -> benzo[a]pyrene-7,8-oxide + H2O + NADP+ in the cytosol. HMR_6993 (EC 1.14.14.1), encoded by CYP3A5 or CYP1B1 or CYP3A7-CYP3A51P.
- benzo[a]pyrene-7,8-oxide + H2O <-> benzo[a]pyrene-7,8-diol in the cytosol. HMR_6996 (EC 3.3.2.9), encoded by EPHX1.
- benzo[a]pyrene-7,8-diol + GSH + H+ -> 7,8-dihydro-7-hydroxy-8-S-glutathionyl-benzo[a]pyrene + H2O in the cytosol. HMR_6998 (EC 2.5.1.18), encoded by MGST1 or GSTO2 or GSTP1 or MGST2 or MGST3 or GSTO1 or GSTA4 or GSTK1.
- benzo[a]pyrene-7,8-diol + H+ + NADPH + O2 -> benzo[a]pyrene-7,8-dihydrodiol-9,10-oxide + H2O + NADP+ in the cytosol. HMR_6999 (EC 1.14.14.1), encoded by CYP3A5 or CYP1B1 or CYP3A7-CYP3A51P.
- benzo[a]pyrene + H+ + NADPH + O2 -> benzo[a]pyrene-4,5-oxide + H2O + NADP+ in the cytosol. HMR_6994 (EC 1.14.14.1), encoded by CYP3A5 or CYP1B1 or CYP3A7-CYP3A51P.
- 4,5-dihydro-4-hydroxy-5-S-glutathionyl-benzo[a]pyrene <-> benzo[a]pyrene-4,5-oxide + GSH + H+ in the cytosol. HMR_6995 (EC 2.5.1.18), encoded by MGST1 or GSTO2 or GSTP1 or MGST2 or MGST3 or GSTO1 or GSTA4 or GSTK1.
- (1R,2S)-naphthalene 1,2-oxide + GSH -> (1R)-hydroxy-(2R)-glutathionyl-1,2-dihydronaphthalene + H+ in the cytosol. HMR_7003 (EC 2.5.1.18), encoded by MGST1 or GSTO2 or GSTP1 or MGST2 or MGST3 or GSTO1 or GSTA4 or GSTK1.
- (1S,2R)-naphthalene 1,2-oxide + GSH -> (1S)-hydroxy-(2S)-glutathionyl-1,2-dihydronaphthalene + H+ in the cytosol. HMR_7013 (EC 2.5.1.18), encoded by MGST1 or GSTO2 or GSTP1 or MGST2 or MGST3 or GSTO1 or GSTA4 or GSTK1.
- aflatoxin B1-exo-8,9-epoxide + GSH + H+ -> aflatoxin B1-exo-8,9-epoxide-GSH in the cytosol. HMR_7022 (EC 2.5.1.18), encoded by MGST1 or GSTO2 or GSTP1 or MGST2 or MGST3 or GSTO1 or GSTA4 or GSTK1.
- GSH + trichloroethene -> hydrochloride + S-(1,2-dichlorovinyl)glutathione in the cytosol. HMR_7029 (EC 2.5.1.18), encoded by MGST1 or GSTO2 or GSTP1 or MGST2 or MGST3 or GSTO1 or GSTA4 or GSTK1.
- bromobenzene-3,4-oxide + GSH + H+ -> 3,4-dihydro-3-hydroxy-4-S-glutathionyl bromobenzene in the cytosol. HMR_7041 (EC 2.5.1.18), encoded by MGST1 or GSTO2 or GSTP1 or MGST2 or MGST3 or GSTO1 or GSTA4 or GSTK1.
- bromobenzene-2,3-oxide + GSH + H+ -> 2,3-dihydro-2-S-glutathionyl-3-hydroxy bromobenzene in the cytosol. HMR_7050 (EC 2.5.1.18), encoded by MGST1 or GSTO2 or GSTP1 or MGST2 or MGST3 or GSTO1 or GSTA4 or GSTK1.
- 1-nitronaphthalene-5,6-oxide + GSH + H+ -> 1-nitro-5-hydroxy-6-glutathionyl-5,6-dihydronaphthalene in the cytosol. HMR_7079 (EC 2.5.1.18), encoded by MGST1 or GSTO2 or GSTP1 or MGST2 or MGST3 or GSTO1 or GSTA4 or GSTK1.
- 1-nitronaphthalene-5,6-oxide + GSH + H+ -> 1-nitro-5-glutathionyl-6-hydroxy-5,6-dihydronaphthalene in the cytosol. HMR_7080 (EC 2.5.1.18), encoded by MGST1 or GSTO2 or GSTP1 or MGST2 or MGST3 or GSTO1 or GSTA4 or GSTK1.
- 1-nitronaphthalene-7,8-oxide + GSH + H+ -> 1-nitro-7-hydroxy-8-glutathionyl-7,8-dihydronaphthalene in the cytosol. HMR_7083 (EC 2.5.1.18), encoded by MGST1 or GSTO2 or GSTP1 or MGST2 or MGST3 or GSTO1 or GSTA4 or GSTK1.
- 1-nitronaphthalene-7,8-oxide + GSH + H+ -> 1-nitro-7-glutathionyl-8-hydroxy-7,8-dihydronaphthalene in the cytosol. HMR_7084 (EC 2.5.1.18), encoded by MGST1 or GSTO2 or GSTP1 or MGST2 or MGST3 or GSTO1 or GSTA4 or GSTK1.
- 2,2-dichloroacetaldehyde + GSH + H+ -> S-(2,2-dichloro-1-hydroxy)ethyl glutathione in the cytosol. HMR_7089 (EC 2.5.1.18), encoded by MGST1 or GSTO2 or GSTP1 or MGST2 or MGST3 or GSTO1 or GSTA4 or GSTK1.
- 2-bromoacetaldehyde + GSH -> 2 H+ + hydrobromic acid + S-(formylmethyl)glutathione in the cytosol. HMR_7100 (EC 2.5.1.18), encoded by MGST1 or GSTO2 or GSTP1 or MGST2 or MGST3 or GSTO1 or GSTA4 or GSTK1.
- 1,2-dibromoethane + GSH + H+ -> glutathione episulfonium ion + 2 hydrobromic acid in the cytosol. HMR_7103, encoded by MGST1 or GSTO2 or GSTP1 or MGST2 or MGST3 or GSTO1 or GSTA4 or GSTK1.
- H+ + NADPH + naphthalene + O2 -> (1R,2S)-naphthalene 1,2-oxide + H2O + NADP+ in the cytosol. HMR_7001 (EC 1.14.14.1), encoded by CYP3A5 or CYP1B1 or CYP3A7-CYP3A51P.
- (1R,2S)-naphthalene 1,2-oxide + H2O -> 1,2-dihydronaphthalene-1,2-diol in the cytosol. HMR_7004 (EC 3.3.2.9), encoded by EPHX1.
- 1,2-dihydronaphthalene-1,2-diol + NADP+ -> H+ + NADPH + naphthalene-1,2-diol in the cytosol. HMR_7005 (EC 1.3.1.20), encoded by AKR1C2 or AKR1C1 or AKR1C3.
- H+ + NADPH + naphthalene + O2 -> (1S,2R)-naphthalene 1,2-oxide + H2O + NADP+ in the cytosol. HMR_7002 (EC 1.14.14.1), encoded by CYP3A5 or CYP1B1 or CYP3A7-CYP3A51P.
- (1S,2R)-naphthalene 1,2-oxide + H2O -> 1,2-dihydronaphthalene-1,2-diol in the cytosol. HMR_7014 (EC 3.3.2.9), encoded by EPHX1.
- aflatoxin B1 + H+ + NADPH + O2 -> aflatoxin Q1 + H2O + NADP+ in the cytosol. HMR_7017 (EC 1.14.14.1), encoded by CYP3A5 or CYP1B1.
- aflatoxin M1 + H+ + NADPH + O2 <-> aflatoxin M1-8,9-epoxide + H2O + NADP+ in the cytosol. HMR_7019 (EC 1.14.14.1), encoded by CYP3A5 or CYP1B1.
- aflatoxin B1 + H+ + NADPH + O2 -> aflatoxin B1-exo-8,9-epoxide + H2O + NADP+ in the cytosol. HMR_7021 (EC 1.14.14.1), encoded by CYP3A5 or CYP1B1 or CYP3A7-CYP3A51P.
- aflatoxin B1-exo-8,9-epoxide + H2O -> aflatoxin B1 diol in the cytosol. HMR_7023 (EC 3.3.2.9), encoded by EPHX1.
- aflatoxin B1 diol -> aflatoxin B1 dialdehyde in the cytosol. HMR_7024, no gene assigned.
- aflatoxin B1 dialdehyde -> 1,2,3,4-tetrahydro-alpha,7-dihydroxy-beta-(hydroxymethyl)-9-methoxy-3,4-dioxocyclopenta[c][1]benzopyran-6-propanal in the cytosol. HMR_7025 (EC 1.1.1.11), encoded by AKR7A2 or AKR7A3.
- 1,2,3,4-tetrahydro-alpha,7-dihydroxy-beta-(hydroxymethyl)-9-methoxy-3,4-dioxocyclopenta[c][1]benzopyran-6-propanal -> 6-[2,3-dihydroxy-1-(hydroxymethyl)propyl]-1,2-dihydro-7-hydroxy-9-methoxy-cyclopenta[c][1]benzopyran-3,4-dione in the cytosol. HMR_7026 (EC 1.1.1.11), encoded by AKR7A2 or AKR7A3.
- aflatoxin B1 dialdehyde -> alpha-(1,2-dihydroxyethyl)-1,2,3,4-tetrahydro-7-hydroxy-9-methoxy-3,4-dioxocyclopenta[c][1]benzopyran-6-acetaldehyde in the cytosol. HMR_7027 (EC 1.1.1.11), encoded by AKR7A2 or AKR7A3.
- alpha-(1,2-dihydroxyethyl)-1,2,3,4-tetrahydro-7-hydroxy-9-methoxy-3,4-dioxocyclopenta[c][1]benzopyran-6-acetaldehyde -> 6-[2,3-dihydroxy-1-(hydroxymethyl)propyl]-1,2-dihydro-7-hydroxy-9-methoxy-cyclopenta[c][1]benzopyran-3,4-dione in the cytosol. HMR_7028 (EC 1.1.1.11), encoded by AKR7A2 or AKR7A3.
- H+ + NADPH + O2 + trichloroethene -> H2O + NADP+ + TAG epoxide in the cytosol. HMR_7030 (EC 1.14.14.1), encoded by CYP3A5 or CYP1B1 or CYP3A7-CYP3A51P.
- H+ + NADPH + O2 + trichloroethene -> chloral + H2O + NADP+ in the cytosol. HMR_7033 (EC 1.14.14.1), encoded by CYP3A5 or CYP1B1 or CYP3A7-CYP3A51P.
- chloral + H2O -> chloral hydrate in the cytosol. HMR_7034, no gene assigned.
- chloral hydrate + NAD+ -> 2 H+ + NADH + trichloroacetate in the cytosol. HMR_7035 (EC 1.2.1.5), encoded by ALDH3B1 or ALDH3A1 or ALDH1A3.
- chloral hydrate + H+ + NADH -> H2O + NAD+ + trichloroethanol in the cytosol. HMR_7038 (EC 1.1.1.1), encoded by ADH5.
- H+ + 2 NADPH + 2 O2 + trichloroethanol -> 3 H2O + 2 NADP+ + trichloroacetate in the cytosol. HMR_7036 (EC 1.14.14.1), encoded by CYP3A5 or CYP1B1 or CYP3A7-CYP3A51P.
- trichloroethanol + UDP-glucuronate -> H+ + trichloroethanol glucuronide + UDP in the cytosol. HMR_7039 (EC 2.4.1.17), encoded by UGT1A6 or UGT1A1 or UGT1A10 or UGT1A4.
- bromobenzene + H+ + NADPH + O2 -> bromobenzene-3,4-oxide + H2O + NADP+ in the cytosol. HMR_7040 (EC 1.14.14.1), encoded by CYP3A5 or CYP1B1 or CYP3A7-CYP3A51P.
- bromobenzene-3,4-oxide + H2O -> bromobenzene-3,4-dihydrodiol in the cytosol. HMR_7042 (EC 3.3.2.9), encoded by EPHX1.
- bromobenzene + H+ + NADPH + O2 <-> bromobenzene-2,3-oxide + H2O + NADP+ in the cytosol. HMR_7048 (EC 1.14.14.1), encoded by CYP3A5 or CYP1B1 or CYP3A7-CYP3A51P.
- 7,12-dimethylbenz[a]anthracene + H+ + NADPH + O2 -> 1a,11b-dihydro-4,9-dimethylbenz[a]anthra[3,4-b]oxirene + H2O + NADP+ in the cytosol. HMR_7052 (EC 1.14.14.1), encoded by CYP1B1.
- 1a,11b-dihydro-4,9-dimethylbenz[a]anthra[3,4-b]oxirene + H2O -> trans-3,4-dihydro-3,4-dihydroxy-7,12-dimethylbenz[a]anthracene in the cytosol. HMR_7055 (EC 3.3.2.9), encoded by EPHX1.
- H+ + NADPH + O2 + trans-3,4-dihydro-3,4-dihydroxy-7,12-dimethylbenz[a]anthracene -> (1aalpha,2beta,3alpha,11calpha)-1a,2,3,11c-tetrahydro-6,11-dimethylbenzo[6,7]phenanthro[3,4-b]oxirene-2,3-diol + H2O + NADP+ in the cytosol. HMR_7056 (EC 1.14.14.1), encoded by CYP3A5 or CYP1B1 or CYP3A7-CYP3A51P.
- 7,12-dimethylbenz[a]anthracene + H+ + NADPH + O2 -> 7-hydroxymethyl-12-methylbenz[a]anthracene + H2O + NADP+ in the cytosol. HMR_7053 (EC 1.14.14.1), encoded by CYP3A5 or CYP1B1.
- 7,12-dimethylbenz[a]anthracene + H+ + NADPH + O2 -> 7,12-dimethylbenz[a]anthracene 5,6-oxide + H2O + NADP+ in the cytosol. HMR_7054 (EC 1.14.14.1), encoded by CYP3A5 or CYP1B1 or CYP3A7-CYP3A51P.
- 7,12-dimethylbenz[a]anthracene 5,6-oxide + H2O -> trans-5,6-dihydro-5,6-dihydroxy-7,12-dimethylbenz[a]anthracene in the cytosol. HMR_7058 (EC 3.3.2.9), encoded by EPHX1.
- 4-(n-nitrosomethylamino)-1-(3-pyridyl)-1-butanone + H+ + NADPH -> 4-(methylnitrosamino)-1-(3-pyridyl)-1-butanol + NADP+ in the cytosol. HMR_7059 (EC 1.1.1.146, 1.1.1.184, 1.3.1.20), encoded by AKR1C2 or CBR1 or AKR1C1 or AKR1C3.
- 4-(methylnitrosamino)-1-(3-pyridyl)-1-butanol + UDP-glucuronate -> 4-(methylnitrosamino)-1-(3-pyridyl)-1-butanol glucuronide + UDP in the cytosol. HMR_7065 (EC 2.4.1.17), encoded by UGT1A6 or UGT1A1 or UGT1A10 or UGT1A4.
- 4-(methylnitrosamino)-1-(3-pyridyl)-1-butanol + UDP-glucuronate -> NNAL-N-glucuronide + UDP in the cytosol. HMR_7066 (EC 2.4.1.17), encoded by UGT1A6 or UGT1A1 or UGT1A10 or UGT1A4.
- 4-(n-nitrosomethylamino)-1-(3-pyridyl)-1-butanone + H+ + NADPH + O2 -> 4-[(hydroxymethyl)nitrosoamino]-1-(3-pyridinyl)-1-butanone + H2O + NADP+ in the cytosol. HMR_7060 (EC 1.14.14.1), encoded by CYP3A5 or CYP1B1 or CYP3A7-CYP3A51P.
- 4-(n-nitrosomethylamino)-1-(3-pyridyl)-1-butanone + H+ + NADPH + O2 -> 4-hydroxy-4-(methylnitrosoamino)-1-(3-pyridinyl)-1-butanone + H2O + NADP+ in the cytosol. HMR_7061 (EC 1.14.14.1), encoded by CYP2D6.
- 1-nitronaphthalene + 2 H+ + NADPH + O2 -> 1-nitronaphthalene-5,6-oxide + H2O + NADP+ in the cytosol. HMR_7078 (EC 1.14.14.1), encoded by CYP3A5 or CYP1B1 or CYP3A7-CYP3A51P.
- 1-nitronaphthalene-5,6-oxide + H2O -> 1-nitro-5,6-dihydroxy-dihydronaphthalene in the cytosol. HMR_7081 (EC 3.3.2.9), encoded by EPHX1.
- 1-nitronaphthalene + 2 H+ + NADPH + O2 -> 1-nitronaphthalene-7,8-oxide + H2O + NADP+ in the cytosol. HMR_7082 (EC 1.14.14.1), encoded by CYP3A5 or CYP1B1 or CYP3A7-CYP3A51P.
- 1,1-dichloroethylene + H+ + NADPH + O2 -> 2,2-dichloroacetaldehyde + H2O + NADP+ in the cytosol. HMR_7088 (EC 1.14.14.1), encoded by CYP3A5 or CYP1B1 or CYP3A7-CYP3A51P.
- 1,2-dibromoethane + NADPH + O2 -> 2-bromoacetaldehyde + H2O + hydrobromic acid + NADP+ in the cytosol. HMR_7099 (EC 1.14.14.1), encoded by CYP2E1.
- PAPS + PNP -> 4-nitrophenyl-sulfate + H+ + PAP in the cytosol. HMR_7688 (EC 2.8.2.1), encoded by SULT1A1 or SULT1A4 or SULT1A3.
- ebastine + H+ + NADPH + O2 -> H2O + hydroxylated-ebastine + NADP+ in the endoplasmic reticulum. HMR_8059 (EC 1.14.14.1), encoded by CYP4F12.
- H2O + hypochlorite <-> chloride + H+ + H2O2 in the cytosol. HMR_6535 (EC 1.11.1.7), encoded by PRDX6. PMID 10753880.
- H+ + hypochlorite + nitrite <-> H2O + nitryl-chloride in the cytosol. HMR_6536 (EC 1.11.1.7), encoded by PRDX6. PMID 9450756.
- 4-nitrophenyl-phosphate + H2O -> Pi + PNP in the extracellular. HMR_9569 (EC 3.1.3.1, 3.1.3.2, 3.1.3.41), encoded by ALDH3B1 or ACP3 or ACP2 or ACP1 or PXYLP1 or ACP6 or ALDH1A3. PMID 11797369, 1730777, 388794.